methylerythritol phosphate pathway I in an organism or community that the file does not name
Subsystem of filtered-Reactions.tbl (DriesClose/Validation-PaRMMoSaHN), a genome-scale metabolic model of an organism or community that the file does not name. It holds 11 reactions and 8 genes.

reaction | equation | compartment | EC | gene rule | PMID
CTP: 2-C-Methyl-D-erythritol 4-phosphate cytidylyltransferase | CTP + 2-C-methyl-D-erythritol4-phosphate <-> PPi + 4--cytidine5-diphospho-2-C-methyl-D-erythritol | cytosol | 2.7.7.60 | BCPNCO_02405 | -
ATP:4-(Cytidine 5'-diphospho)-2-C-methyl-D-erythritol 2-phosphotransferase | ATP + 4--cytidine5-diphospho-2-C-methyl-D-erythritol -> H+ + ADP + 2-phospho-4--cytidine5-diphospho-2-C-methyl-D-erythritol | cytosol | 2.7.1.148 | BCPNCO_14845 | -
2-Phospho-4-(cytidine 5'-diphospho)-2-C-methyl-D-erythritol CMP-lyase (cyclizing) | 2-phospho-4--cytidine5-diphospho-2-C-methyl-D-erythritol -> CMP + 2-C-methyl-D-erythritol2-4-cyclodiphosphate | cytosol | 4.6.1.12 | BCPNCO_02405 | -
2C-methyl-D-erythritol 2,4 cyclodiphosphate dehydratase | H+ + NADH + 2-C-methyl-D-erythritol2-4-cyclodiphosphate -> H2O + NAD + 1-Hydroxy-2-methyl-2-butenyl 4-diphosphate | cytosol | 1.17.7.3 | BCPNCO_09280 | -
isopentenyl-diphosphate:NAD(P)+ oxidoreductase | H+ + NADPH + 1-Hydroxy-2-methyl-2-butenyl 4-diphosphate -> H2O + NADP + Isopentenyldiphosphate | cytosol | 1.17.7.4, 1.17.1.2 | BCPNCO_09520 or BCPNCO_09525 | -
dimethyallyl diphosphate:NADP+ oxidoreductase | H+ + NADPH + 1-Hydroxy-2-methyl-2-butenyl 4-diphosphate -> H2O + NADP + DMAPP | cytosol | 1.17.7.4, 1.17.1.2 | BCPNCO_09520 or BCPNCO_09525 | -
1-hydroxy-2-methyl-2-(E)-butenyl 4-diphosphate reductase (dmpp) | H2O + NAD + DMAPP -> H+ + NADH + 1-Hydroxy-2-methyl-2-butenyl 4-diphosphate | cytosol | 1.17.7.4, 1.17.1.2 | BCPNCO_09520 or BCPNCO_09525 | -
isopentenyl-diphosphate:NAD+ oxidoreductase | H+ + NADH + 1-Hydroxy-2-methyl-2-butenyl 4-diphosphate -> H2O + NAD + Isopentenyldiphosphate | cytosol | 1.17.7.4, 1.17.1.2 | BCPNCO_09520 or BCPNCO_09525 | -
(E)-4-hydroxy-3-methylbut-2-enyl-diphosphate synthase | 2 H+ + 2-C-methyl-D-erythritol2-4-cyclodiphosphate + 2 Reducedferredoxin -> H2O + 1-Hydroxy-2-methyl-2-butenyl 4-diphosphate + 2 Oxidizedferredoxin | cytosol | 1.17.7.3 | BCPNCO_09280 | -
1-Deoxy-D-xylulose-5-phosphate pyruvate-lyase (carboxylating) | H+ + Pyruvate + Glyceraldehyde3-phosphate -> CO2 + 1-deoxy-D-xylulose5-phosphate | cytosol | 2.2.1.7, 4.1.3.37 | BCPNCO_10670 or BCPNCO_19650 | -
1-Deoxy-D-xylulose-5-phosphate isomeroreductase | NADP + 2-C-methyl-D-erythritol4-phosphate <-> H+ + NADPH + 1-deoxy-D-xylulose5-phosphate | cytosol | 1.1.1.267 | BCPNCO_09270 | -

Genes: BCPNCO_02405, BCPNCO_14845, BCPNCO_10670, BCPNCO_19650, BCPNCO_09270, BCPNCO_09520, BCPNCO_09525, BCPNCO_09280